One subsystem of SRR9205705.asm1 (Gibbons-Lab/2021_microbiome_course_data), a genome-scale metabolic model of an organism or community that the file does not name: 3 reactions and 2 genes.
The model file names no subsystems; reactions are grouped by the subsystem or pathway that their identifiers have in BiGG, VMH, KEGG or MetaCyc, so a group may be only a fragment of its pathway.

- Chorismate + Ammonium → Anthranilate + H2O + H+ + Pyruvate in the cytosol. Anthranilate synthase 2 (EC 4.1.3.27), no gene assigned.
- L-Arogenate + NAD+ → CO2 + H+ + NADH + L-Tyrosine in the cytosol. ARNO, encoded by k141_14_11.
- NADP+ + Quinate ⇌ 3-Dehydroquinate + H+ + NADPH in the cytosol. Quinate dehydrogenase  NADP, encoded by k141_59_40.

Subsystem: Phenylalanine, tyrosine and tryptophan biosynthesis